Pathway: Peroxisome - Halomonas sp. NyZ770
KEGG pathway hany04146
Organism: Halomonas sp. NyZ770 (Prokaryotes > Bacteria > other Gammaproteobacteria > Halomonas)
The steps and any description are KEGG's general ones. This genome's genes are matched to them by orthology.
Only part of this genome's gene assignments is listed here.
Class: Cellular Processes > Transport and catabolism

Peroxisomes are essential organelles that play a key role in redox signalling and lipid homeostasis. They contribute to many crucial metabolic processes such as fatty acid oxidation, biosynthesis of ether lipids and free radical detoxification. The biogenesis of peroxisomes starts with the early peroxins PEX3, PEX16 and PEX19 and proceeds via several steps. The import of membrane proteins into peroxisomes needs PEX19 for recognition, targeting and insertion via docking at PEX3. Matrix proteins in the cytosol are recognized by peroxisomal targeting signals (PTS) and transported to the docking complex at the peroxisomal membrane. Peroxisomes' deficiencies lead to severe and often fatal inherited peroxisomal disorders (PD). PDs are usually classified in two groups. The first group is disorders of peroxisome biogenesis which include Zellweger syndrome, and the second group is single peroxisomal enzyme deficiencies.

[Genes]
- LG409_16580: malonyl-CoA decarboxylase [K01578; EC 4.1.1.9]
- LG409_17320: hydroxymethylglutaryl-CoA lyase [K01640; EC 4.1.3.4]
- LG409_03790: AMP-binding protein [K01897; EC 6.2.1.3]
- nudC (LG409_09090): NAD+ diphosphatase [K03426; EC 3.6.1.22]
- LG409_12985: catalase [K03781; EC 1.11.1.6]
